A KEGG organism pathway
Organism: Zymomonas mobilis subsp. pomaceae ATCC 29192 (Prokaryotes > Bacteria > Alphaproteobacteria > Zymomonas)
The steps and any description are KEGG's general ones. This genome's genes are matched to them by orthology.

## Reactions
1-Hydroxymethylnaphthalene => 1-Naphthaldehyde. 1-Hydroxymethylnaphthalene + NAD+ <=> 1-Naphthaldehyde + NADH + H+ (R06917, EC 1.1.1.1). Catalysed by S-(hydroxymethyl)glutathione dehydrogenase / alcohol dehydrogenase: Zymop_1395; alcohol dehydrogenase: Zymop_1514.
(2-Naphthyl)methanol => 2-Naphthaldehyde. (2-Naphthyl)methanol + NAD+ <=> 2-Naphthaldehyde + NADH + H+ (R06927, EC 1.1.1.1). Catalysed by S-(hydroxymethyl)glutathione dehydrogenase / alcohol dehydrogenase: Zymop_1395; alcohol dehydrogenase: Zymop_1514.

The pathway described above: Naphthalene degradation - Zymomonas mobilis subsp. pomaceae ATCC 29192
KEGG pathway zmp00626
Class: Metabolism > Xenobiotics biodegradation and metabolism
